# Metabolic pathways - Yersinia rochesterensis (part 3 of 9)
KEGG pathway ykr01100
Organism: Yersinia rochesterensis (Prokaryotes > Bacteria > Enterobacteria > Yersinia)
Projected from a reference pathway through KEGG orthologs, so not all of it need apply to this organism.

## Menaquinone biosynthesis, chorismate (+ polyprenyl-PP) => menaquinol (module M00116, complete in this genome)
(2) Isochorismate <=> 2-Succinyl-5-enolpyruvyl-6-hydroxy-3-cyclohexene-1-carboxylate. Isochorismate + 2-Oxoglutarate <=> 2-Succinyl-5-enolpyruvyl-6-hydroxy-3-cyclohexene-1-carboxylate + CO2 (R08165, EC 2.2.1.9). Catalysed by 2-succinyl-5-enolpyruvyl-6-hydroxy-3-cyclohexene-1-carboxylate synthase: menD (CH54_3951).
(3) 2-Succinyl-5-enolpyruvyl-6-hydroxy-3-cyclohexene-1-carboxylate <=> (1R,6R)-6-Hydroxy-2-succinylcyclohexa-2,4-diene-1-carboxylate. 2-Succinyl-5-enolpyruvyl-6-hydroxy-3-cyclohexene-1-carboxylate <=> (1R,6R)-6-Hydroxy-2-succinylcyclohexa-2,4-diene-1-carboxylate + Pyruvate (R08166, EC 4.2.99.20). Catalysed by 2-succinyl-6-hydroxy-2,4-cyclohexadiene-1-carboxylate synthase: menH (CH54_3952).
(4) (1R,6R)-6-Hydroxy-2-succinylcyclohexa-2,4-diene-1-carboxylate <=> 2-Succinylbenzoate. 2-Succinylbenzoate + H2O <=> (1R,6R)-6-Hydroxy-2-succinylcyclohexa-2,4-diene-1-carboxylate (R04031, EC 4.2.1.113). Catalysed by o-succinylbenzoate synthase: menC (CH54_3954).
(5) 2-Succinylbenzoate <=> 2-Succinylbenzoyl-CoA. ATP + 2-Succinylbenzoate + CoA <=> AMP + Diphosphate + 2-Succinylbenzoyl-CoA (R04030, EC 6.2.1.26). Catalysed by o-succinylbenzoate---CoA ligase: menE (CH54_3955).
(6) 2-Succinylbenzoyl-CoA <=> 1,4-Dihydroxy-2-naphthoyl-CoA. 2-Succinylbenzoyl-CoA <=> 1,4-Dihydroxy-2-naphthoyl-CoA + H2O (R07263, EC 4.1.3.36). Catalysed by naphthoate synthase: menB (CH54_3953).
(7) 1,4-Dihydroxy-2-naphthoyl-CoA <=> 1,4-Dihydroxy-2-naphthoate. 1,4-Dihydroxy-2-naphthoyl-CoA + H2O <=> 1,4-Dihydroxy-2-naphthoate + CoA (R07262, EC 3.1.2.28). Catalysed by 1,4-dihydroxy-2-naphthoyl-CoA hydrolase: CH54_282.
(8) 1,4-Dihydroxy-2-naphthoate + all-trans-Polyprenyl diphosphate <=> Demethylmenaquinol. all-trans-Polyprenyl diphosphate + 1,4-Dihydroxy-2-naphthoate <=> Demethylmenaquinol + Diphosphate + CO2 (R10757, EC 2.5.1.74). Catalysed by 1,4-dihydroxy-2-naphthoate polyprenyltransferase: menA (CH54_2684).
(9) Demethylmenaquinol <=> Menaquinol. Demethylmenaquinol + S-Adenosyl-L-methionine <=> Menaquinol + S-Adenosyl-L-homocysteine (R09736, EC 2.1.1.163). Catalysed by demethylmenaquinone methyltransferase / 2-methoxy-6-polyprenyl-1,4-benzoquinol methylase: CH54_2840.

## Ubiquinone biosynthesis, prokaryotes, chorismate (+ polyprenyl-PP) => ubiquinol (module M00117, complete in this genome)
(1) Chorismate <=> 4-Hydroxybenzoate. 4-Hydroxybenzoate + Pyruvate <=> Chorismate (R01302, EC 4.1.3.40). Catalysed by chorismate lyase: CH54_2924.
(2) 4-Hydroxybenzoate + all-trans-Polyprenyl diphosphate <=> 4-Hydroxy-3-polyprenylbenzoate. all-trans-Polyprenyl diphosphate + 4-Hydroxybenzoate <=> 4-Hydroxy-3-polyprenylbenzoate + Diphosphate (R05000, EC 2.5.1.39). Catalysed by 4-hydroxybenzoate polyprenyltransferase: ubiA (CH54_2925).
(3) 4-Hydroxy-3-polyprenylbenzoate <=> 2-Polyprenylphenol. 2-Polyprenylphenol + CO2 <=> 4-Hydroxy-3-polyprenylbenzoate (R04985, EC 4.1.1.98). Catalysed by 4-hydroxy-3-polyprenylbenzoate decarboxylase: CH54_2849; flavin prenyltransferase: CH54_3900.
(4) 2-Polyprenylphenol <=> 2-Polyprenyl-6-hydroxyphenol. 2-Polyprenylphenol + NADPH + H+ + Oxygen <=> 2-Polyprenyl-6-hydroxyphenol + NADP+ + H2O (R08768, EC 1.14.13.240). Catalysed by 2-polyprenylphenol 6-hydroxylase: CH54_3405.
(5) 2-Polyprenyl-6-hydroxyphenol <=> 2-Polyprenyl-6-methoxyphenol. 2-Polyprenyl-6-hydroxyphenol + S-Adenosyl-L-methionine <=> 2-Polyprenyl-6-methoxyphenol + S-Adenosyl-L-homocysteine (R08769, EC 2.1.1.222). Catalysed by 2-polyprenyl-6-hydroxyphenyl methylase / 3-demethylubiquinone-9 3-methyltransferase: ubiG (CH54_3964).
(6) 2-Polyprenyl-6-methoxyphenol <=> 2-Methoxy-6-all-trans-polyprenyl-1,4-benzoquinol. 2-Polyprenyl-6-methoxyphenol + Oxygen <=> 2-Methoxy-6-all-trans-polyprenyl-1,4-benzoquinol + H2O (R12658, EC 1.14.13.-). Catalysed by 2-octaprenyl-6-methoxyphenol hydroxylase: ubiH (CH54_3404).
(7) 2-Methoxy-6-all-trans-polyprenyl-1,4-benzoquinol <=> 5-Methoxy-2-methyl-3-(all-trans-polyprenyl)benzene-1,4-diol. S-Adenosyl-L-methionine + 2-Methoxy-6-all-trans-polyprenyl-1,4-benzoquinol <=> S-Adenosyl-L-homocysteine + 5-Methoxy-2-methyl-3-(all-trans-polyprenyl)benzene-1,4-diol (R09737, EC 2.1.1.201). Catalysed by demethylmenaquinone methyltransferase / 2-methoxy-6-polyprenyl-1,4-benzoquinol methylase: CH54_2840.
(8) 5-Methoxy-2-methyl-3-(all-trans-polyprenyl)benzene-1,4-diol <=> 3-Demethylubiquinol. 5-Methoxy-2-methyl-3-(all-trans-polyprenyl)benzene-1,4-diol + Reduced acceptor + Oxygen <=> 3-Demethylubiquinol + Acceptor + H2O (R12067, EC 1.14.99.60). Catalysed by 3-demethoxyubiquinol 3-hydroxylase: CH54_1195.
(9) 3-Demethylubiquinol <=> Ubiquinol. S-Adenosyl-L-methionine + 3-Demethylubiquinol <=> S-Adenosyl-L-homocysteine + Ubiquinol (R12657, EC 2.1.1.64). Catalysed by 2-polyprenyl-6-hydroxyphenyl methylase / 3-demethylubiquinone-9 3-methyltransferase: ubiG.

## Thiamine biosynthesis, prokaryotes, AIR (+ DXP/tyrosine) => TMP/TPP (module M00127, complete in this genome)
(1) Sulfur-carrier protein <=> Adenylyl-[sulfur-carrier protein]. Sulfur-carrier protein + ATP <=> Adenylyl-[sulfur-carrier protein] + Diphosphate (R07459, EC 2.7.7.73). Catalysed by sulfur carrier protein ThiS adenylyltransferase: CH54_2885.
(2) Adenylyl-[sulfur-carrier protein] <=> Thiocarboxy-[sulfur-carrier protein]. [Enzyme]-S-sulfanylcysteine + Adenylyl-[sulfur-carrier protein] + Reduced acceptor <=> AMP + Thiocarboxy-[sulfur-carrier protein] + [Enzyme]-cysteine + Acceptor (R07461, EC 2.8.1.4). Catalysed by tRNA uracil 4-sulfurtransferase: thiI (CH54_3671).
(3) New starting compound: L-Tyrosine <=> Iminoglycine. L-Tyrosine + S-Adenosyl-L-methionine + Reduced acceptor <=> Iminoglycine + 4-Cresol + 5'-Deoxyadenosine + L-Methionine + Acceptor (R10246, EC 4.1.99.19). Catalysed by 2-iminoacetate synthase: thiH (CH54_2882).
(4) 1-Deoxy-D-xylulose 5-phosphate + Iminoglycine + Thiocarboxy-[sulfur-carrier protein] <=> 2-[(2R,5Z)-2-Carboxy-4-methylthiazol-5(2H)-ylidene]ethyl phosphate. 1-Deoxy-D-xylulose 5-phosphate + Iminoglycine + Thiocarboxy-[sulfur-carrier protein] <=> 2-[(2R,5Z)-2-Carboxy-4-methylthiazol-5(2H)-ylidene]ethyl phosphate + Sulfur-carrier protein + 2 H2O (R10247, EC 2.8.1.10). Catalysed by thiazole synthase: CH54_2883.
(5) 2-[(2R,5Z)-2-Carboxy-4-methylthiazol-5(2H)-ylidene]ethyl phosphate <=> 2-(2-Carboxy-4-methylthiazol-5-yl)ethyl phosphate. Reaction R09977. No gene is listed for this step.
(6) New starting compound: Aminoimidazole ribotide <=> 4-Amino-2-methyl-5-(phosphooxymethyl)pyrimidine. Aminoimidazole ribotide + S-Adenosyl-L-methionine <=> 4-Amino-2-methyl-5-(phosphooxymethyl)pyrimidine + 5'-Deoxyadenosine + L-Methionine + Formate + CO (R03472, EC 4.1.99.17). Catalysed by phosphomethylpyrimidine synthase: thiC (CH54_2887).
(7) 4-Amino-2-methyl-5-(phosphooxymethyl)pyrimidine <=> 4-Amino-5-hydroxymethyl-2-methylpyrimidine diphosphate. ATP + 4-Amino-2-methyl-5-(phosphooxymethyl)pyrimidine <=> ADP + 4-Amino-5-hydroxymethyl-2-methylpyrimidine diphosphate (R04509, EC 2.7.4.7). Catalysed by hydroxymethylpyrimidine/phosphomethylpyrimidine kinase: thiD (CH54_1385).
(8) 4-Amino-5-hydroxymethyl-2-methylpyrimidine diphosphate + 2-(2-Carboxy-4-methylthiazol-5-yl)ethyl phosphate <=> Thiamin monophosphate. 4-Amino-5-hydroxymethyl-2-methylpyrimidine diphosphate + 2-(2-Carboxy-4-methylthiazol-5-yl)ethyl phosphate <=> Thiamin monophosphate + Diphosphate + CO2 (R10712, EC 2.5.1.3). Catalysed by thiamine-phosphate pyrophosphorylase: thiE (CH54_2886).
(9) Thiamin monophosphate <=> Thiamin diphosphate. ATP + Thiamin monophosphate <=> ADP + Thiamin diphosphate (R00617, EC 2.7.4.16). Catalysed by thiamine-monophosphate kinase: thiL (CH54_3666).

## Deoxyribonucleotide biosynthesis, ADP/GDP/CDP/UDP => dATP/dGTP/dCTP/dUTP (module M00053, complete in this genome)
(1) ADP <=> dADP. dADP + Thioredoxin disulfide + H2O <=> Thioredoxin + ADP (R02017, EC 1.17.4.1). Catalysed by ribonucleoside-diphosphate reductase alpha chain: CH54_1579, CH54_3963; ribonucleoside-diphosphate reductase beta chain: CH54_1580, CH54_3962.
(2) dADP <=> dATP. ATP + dADP <=> ADP + dATP (R01137, EC 2.7.4.6). Catalysed by nucleoside-diphosphate kinase: CH54_1453.
(3) New starting compound: GDP <=> dGDP. dGDP + Thioredoxin disulfide + H2O <=> GDP + Thioredoxin (R02019, EC 1.17.4.1). Catalysed by ribonucleoside-diphosphate reductase alpha chain: CH54_1579, CH54_3963; ribonucleoside-diphosphate reductase beta chain: CH54_1580, CH54_3962.
(4) dGDP <=> dGTP. ATP + dGDP <=> ADP + dGTP (R01857, EC 2.7.4.6). Catalysed by nucleoside-diphosphate kinase: CH54_1453.
(5) New starting compound: CDP <=> dCDP. dCDP + Thioredoxin disulfide + H2O <=> Thioredoxin + CDP (R02024, EC 1.17.4.1). Catalysed by ribonucleoside-diphosphate reductase alpha chain: CH54_1579, CH54_3963; ribonucleoside-diphosphate reductase beta chain: CH54_1580, CH54_3962.
(6) dCDP <=> dCTP. ATP + dCDP <=> ADP + dCTP (R02326, EC 2.7.4.6). Catalysed by nucleoside-diphosphate kinase: CH54_1453.
(7) New starting compound: UDP <=> dUDP. dUDP + Thioredoxin disulfide + H2O <=> Thioredoxin + UDP (R02018, EC 1.17.4.1). Catalysed by ribonucleoside-diphosphate reductase alpha chain: CH54_1579, CH54_3963; ribonucleoside-diphosphate reductase beta chain: CH54_1580, CH54_3962.
(8) dUDP <=> dUTP. ATP + dUDP <=> ADP + dUTP (R02331, EC 2.7.4.6). Catalysed by nucleoside-diphosphate kinase: CH54_1453.

## Gluconeogenesis, oxaloacetate => fructose-6P (module M00003, complete in this genome)
(1) Oxaloacetate <=> Phosphoenolpyruvate. ATP + Oxaloacetate <=> ADP + Phosphoenolpyruvate + CO2 (R00341, EC 4.1.1.49). Catalysed by phosphoenolpyruvate carboxykinase (ATP): pckA (CH54_2318).
(2) Phosphoenolpyruvate <=> 2-Phospho-D-glycerate. Reaction R00658 (eno), as in step 9 of module M00001.
(3) 2-Phospho-D-glycerate <=> 3-Phospho-D-glycerate. Reaction R01518 (CH54_1123, gpmI, CH54_1851), as in step 8 of module M00001.
(4) 3-Phospho-D-glycerate <=> 3-Phospho-D-glyceroyl phosphate. Reaction R01512 (CH54_3391), as in step 7 of module M00001.
(5) 3-Phospho-D-glyceroyl phosphate <=> D-Glyceraldehyde 3-phosphate. Reaction R01061 (gap), as in step 6 of module M00001.
(6) D-Glyceraldehyde 3-phosphate <=> Glycerone phosphate. Reaction R01015 (tpiA), as in step 5 of module M00001.
(7) Glycerone phosphate + D-Glyceraldehyde 3-phosphate <=> D-Fructose 1,6-bisphosphate. Reaction R01068 (fbaA), as in step 4 of module M00001.
(8) D-Fructose 1,6-bisphosphate <=> D-Fructose 6-phosphate. D-Fructose 1,6-bisphosphate + H2O <=> D-Fructose 6-phosphate + Orthophosphate (R00762, EC 3.1.3.11). Catalysed by fructose-1,6-bisphosphatase II: glpX (CH54_2679); fructose-1,6-bisphosphatase I: CH54_2005.

## Siroheme biosynthesis, glutamyl-tRNA => siroheme (module M00846, complete in this genome)
(1) L-Glutamyl-tRNA(Glu) <=> (S)-4-Amino-5-oxopentanoate. Reaction R04109 (hemA), as in step 2 of module M00121.
(2) (S)-4-Amino-5-oxopentanoate <=> 5-Aminolevulinate. Reaction R02272 (hemL), as in step 3 of module M00121.
(3) 5-Aminolevulinate <=> Porphobilinogen. Reaction R00036 (CH54_2847), as in step 4 of module M00121.
(4) Porphobilinogen <=> Hydroxymethylbilane. Reaction R00084 (hemC), as in step 5 of module M00121.
(5) Hydroxymethylbilane <=> Uroporphyrinogen III. Reaction R03165 (CH54_2771), as in step 6 of module M00121.
(6) Uroporphyrinogen III <=> Precorrin 2. 2 S-Adenosyl-L-methionine + Uroporphyrinogen III <=> 2 S-Adenosyl-L-homocysteine + Precorrin 2 (R03194, EC 2.1.1.107). Catalysed by uroporphyrin-III C-methyltransferase / precorrin-2 dehydrogenase / sirohydrochlorin ferrochelatase: cobA (CH54_1695), cobA (CH54_2299); uroporphyrin-III C-methyltransferase: cobA (CH54_961); uroporphyrin-III C-methyltransferase: CH54_2770.
(7) Precorrin 2 <=> Sirohydrochlorin. Precorrin 2 + NAD+ <=> Sirohydrochlorin + NADH + H+ (R03947, EC 1.3.1.76). Catalysed by uroporphyrin-III C-methyltransferase / precorrin-2 dehydrogenase / sirohydrochlorin ferrochelatase: cobA.
(8) Sirohydrochlorin <=> Siroheme. Siroheme + 2 H+ <=> Fe2+ + Sirohydrochlorin (R02864, EC 4.99.1.4). Catalysed by uroporphyrin-III C-methyltransferase / precorrin-2 dehydrogenase / sirohydrochlorin ferrochelatase: cobA.

## Ubiquinone biosynthesis, O2-independent, prokaryotes, chorismate (+ polyprenyl-PP) => ubiquinol (module M00989, complete in this genome)
(1) Chorismate <=> 4-Hydroxybenzoate. Reaction R01302 (CH54_2924), as in step 1 of module M00117.
(2) 4-Hydroxybenzoate + all-trans-Polyprenyl diphosphate <=> 4-Hydroxy-3-polyprenylbenzoate. Reaction R05000 (ubiA), as in step 2 of module M00117.
(3) 4-Hydroxy-3-polyprenylbenzoate <=> 2-Polyprenylphenol. Reaction R04985 (CH54_2849, CH54_3900), as in step 3 of module M00117.
(4) 2-Polyprenylphenol <=> 2-Polyprenyl-6-hydroxyphenol. 2-Polyprenylphenol + Prephenate + Acceptor <=> 2-Polyprenyl-6-hydroxyphenol + Phenylpyruvate + CO2 + Reduced acceptor (R13439, EC 1.97.1.15). Catalysed by 2-(all-trans-polyprenyl)phenol 6-hydroxylase (prephenate) UbiU: CH54_1969; 2-(all-trans-polyprenyl)phenol 6-hydroxylase (prephenate) UbiV: CH54_1970.
(5) 2-Polyprenyl-6-hydroxyphenol <=> 2-Polyprenyl-6-methoxyphenol. Reaction R08769 (ubiG), as in step 5 of module M00117.
(6) 2-Polyprenyl-6-methoxyphenol <=> 2-Methoxy-6-all-trans-polyprenyl-1,4-benzoquinol. 2-Polyprenyl-6-methoxyphenol + Prephenate + Acceptor <=> 2-Methoxy-6-all-trans-polyprenyl-1,4-benzoquinol + Phenylpyruvate + CO2 + Reduced acceptor (R13440, EC 1.97.1.15). Catalysed by 2-(all-trans-polyprenyl)phenol 6-hydroxylase (prephenate) UbiU: CH54_1969; 2-(all-trans-polyprenyl)phenol 6-hydroxylase (prephenate) UbiV: CH54_1970.
(7) 2-Methoxy-6-all-trans-polyprenyl-1,4-benzoquinol <=> 5-Methoxy-2-methyl-3-(all-trans-polyprenyl)benzene-1,4-diol. Reaction R09737 (CH54_2840), as in step 7 of module M00117.
(8) 5-Methoxy-2-methyl-3-(all-trans-polyprenyl)benzene-1,4-diol <=> 3-Demethylubiquinol. 5-Methoxy-2-methyl-3-(all-trans-polyprenyl)benzene-1,4-diol + Prephenate + Acceptor <=> 3-Demethylubiquinol + Phenylpyruvate + CO2 + Reduced acceptor (R13441, EC 1.97.1.15). Catalysed by 2-(all-trans-polyprenyl)phenol 6-hydroxylase (prephenate) UbiU: CH54_1969; 2-(all-trans-polyprenyl)phenol 6-hydroxylase (prephenate) UbiV: CH54_1970.
(9) 3-Demethylubiquinol <=> Ubiquinol. Reaction R12657 (ubiG), as in step 9 of module M00117.

## PreQ1 biosynthesis, GTP => 7-Aminomethyl-7-deazaguanine (module M00988, complete in this genome)
(1) GTP <=> Formamidopyrimidine nucleoside triphosphate. Reaction R00428 (folE), as in step 1 of module M00126.
(2) Formamidopyrimidine nucleoside triphosphate <=> 2,5-Diaminopyrimidine nucleoside triphosphate. Reaction R05046 (folE), as in step 2 of module M00126.
(3) 2,5-Diaminopyrimidine nucleoside triphosphate <=> 2,5-Diamino-6-(5'-triphosphoryl-3',4'-trihydroxy-2'-oxopentyl)-amino-4-oxopyrimidine. Reaction R05048 (folE), as in step 3 of module M00126.
(4) 2,5-Diamino-6-(5'-triphosphoryl-3',4'-trihydroxy-2'-oxopentyl)-amino-4-oxopyrimidine <=> 7,8-Dihydroneopterin 3'-triphosphate. Reaction R04639 (folE), as in step 4 of module M00126.
(5) 7,8-Dihydroneopterin 3'-triphosphate <=> 6-Carboxy-5,6,7,8-tetrahydropterin. 7,8-Dihydroneopterin 3'-triphosphate + H2O <=> 6-Carboxy-5,6,7,8-tetrahydropterin + Acetaldehyde + Triphosphate (R09959, EC 4.1.2.50). Catalysed by 6-pyruvoyltetrahydropterin/6-carboxytetrahydropterin synthase: queD (CH54_1700).
(6) 6-Carboxy-5,6,7,8-tetrahydropterin <=> 7-Carboxy-7-carbaguanine. 6-Carboxy-5,6,7,8-tetrahydropterin <=> 7-Carboxy-7-carbaguanine + Ammonia (R10002, EC 4.3.99.3). Catalysed by 7-carboxy-7-deazaguanine synthase: CH54_1701.
(7) 7-Carboxy-7-carbaguanine <=> 7-Cyano-7-carbaguanine. 2 ATP + Ammonia + 7-Carboxy-7-carbaguanine <=> 2 AMP + 2 Diphosphate + 7-Cyano-7-carbaguanine (R09978, EC 6.3.4.20). Catalysed by 7-cyano-7-deazaguanine synthase: queC (CH54_3694).
(8) 7-Cyano-7-carbaguanine <=> 7-Aminomethyl-7-carbaguanine. 7-Aminomethyl-7-carbaguanine + 2 NADP+ <=> 7-Cyano-7-carbaguanine + 2 NADPH + 2 H+ (R07605, EC 1.7.1.13). Catalysed by 7-cyano-7-deazaguanine reductase: queF (CH54_3511).

## Shikimate pathway, phosphoenolpyruvate + erythrose-4P => chorismate (module M00022, complete in this genome)
(1) Phosphoenolpyruvate + D-Erythrose 4-phosphate <=> 2-Dehydro-3-deoxy-D-arabino-heptonate 7-phosphate. Phosphoenolpyruvate + D-Erythrose 4-phosphate + H2O <=> 2-Dehydro-3-deoxy-D-arabino-heptonate 7-phosphate + Orthophosphate (R01826, EC 2.5.1.54). Catalysed by 3-deoxy-7-phosphoheptulonate synthase: CH54_1124, CH54_1607, CH54_277.
(2) 2-Dehydro-3-deoxy-D-arabino-heptonate 7-phosphate <=> 3-Dehydroquinate. 2-Dehydro-3-deoxy-D-arabino-heptonate 7-phosphate <=> 3-Dehydroquinate + Orthophosphate (R03083, EC 4.2.3.4). Catalysed by 3-dehydroquinate synthase: aroB (CH54_2305).
(3) 3-Dehydroquinate <=> 3-Dehydroshikimate. 3-Dehydroquinate <=> 3-Dehydroshikimate + H2O (R03084, EC 4.2.1.10). Catalysed by 3-dehydroquinate dehydratase II: aroQ (CH54_2965).
(4) 3-Dehydroshikimate <=> Shikimate. Shikimate + NADP+ <=> 3-Dehydroshikimate + NADPH + H+ (R02413, EC 1.1.1.25). Catalysed by shikimate dehydrogenase: aroE (CH54_2214), CH54_93.
(5) Shikimate <=> Shikimate 3-phosphate. ATP + Shikimate <=> ADP + Shikimate 3-phosphate (R02412, EC 2.7.1.71). Catalysed by shikimate kinase: CH54_2306, CH54_3636.
(6) Shikimate 3-phosphate <=> 5-O-(1-Carboxyvinyl)-3-phosphoshikimate. Phosphoenolpyruvate + Shikimate 3-phosphate <=> Orthophosphate + 5-O-(1-Carboxyvinyl)-3-phosphoshikimate (R03460, EC 2.5.1.19). Catalysed by 3-phosphoshikimate 1-carboxyvinyltransferase: aroA (CH54_4093).
(7) 5-O-(1-Carboxyvinyl)-3-phosphoshikimate <=> Chorismate. 5-O-(1-Carboxyvinyl)-3-phosphoshikimate <=> Chorismate + Orthophosphate (R01714, EC 4.2.3.5). Catalysed by chorismate synthase: aroC (CH54_3863).

## Pyridoxal phosphate biosynthesis, erythrose-4P => pyridoxal-P (module M00124, complete in this genome)
(1) D-Erythrose 4-phosphate <=> 4-Phospho-D-erythronate. D-Erythrose 4-phosphate + NAD+ + H2O <=> 4-Phospho-D-erythronate + NADH + H+ (R01825, EC 1.2.1.72). Catalysed by D-erythrose 4-phosphate dehydrogenase: epd (CH54_3390).
(2) 4-Phospho-D-erythronate <=> 2-Oxo-3-hydroxy-4-phosphobutanoate. 4-Phospho-D-erythronate + NAD+ <=> 2-Oxo-3-hydroxy-4-phosphobutanoate + NADH + H+ (R04210, EC 1.1.1.290). Catalysed by erythronate-4-phosphate dehydrogenase: CH54_3888.
(3) 2-Oxo-3-hydroxy-4-phosphobutanoate <=> O-Phospho-4-hydroxy-L-threonine. O-Phospho-4-hydroxy-L-threonine + 2-Oxoglutarate <=> 2-Oxo-3-hydroxy-4-phosphobutanoate + L-Glutamate (R05085, EC 2.6.1.52). Catalysed by phosphoserine aminotransferase: serC (CH54_4092).
(4) O-Phospho-4-hydroxy-L-threonine <=> 2-Amino-3-oxo-4-phosphonooxybutyrate. O-Phospho-4-hydroxy-L-threonine + NAD+ <=> 2-Amino-3-oxo-4-phosphonooxybutyrate + NADH + H+ (R05681, EC 1.1.1.262). Catalysed by 4-hydroxythreonine-4-phosphate dehydrogenase: pdxA (CH54_1816).
(5) 2-Amino-3-oxo-4-phosphonooxybutyrate <=> 3-Amino-2-oxopropyl phosphate. 2-Amino-3-oxo-4-phosphonooxybutyrate <=> 3-Amino-2-oxopropyl phosphate + CO2 (R07406, EC 1.1.1.262). Catalysed by 4-hydroxythreonine-4-phosphate dehydrogenase: pdxA.
(6) 3-Amino-2-oxopropyl phosphate <=> Pyridoxine phosphate. 3-Amino-2-oxopropyl phosphate + 1-Deoxy-D-xylulose 5-phosphate <=> Pyridoxine phosphate + Orthophosphate + 2 H2O (R05838, EC 2.6.99.2). Catalysed by pyridoxine 5-phosphate synthase: pdxJ (CH54_1496).
(7) Pyridoxine phosphate <=> Pyridoxal phosphate. Pyridoxine phosphate + Oxygen <=> Hydrogen peroxide + Pyridoxal phosphate (R00278, EC 1.4.3.5). Catalysed by pyridoxamine 5'-phosphate oxidase: pdxH (CH54_321).

## UDP-MurNAc biosynthesis, Fru-6P => UDP-MurNAc (module M00995, complete in this genome)
(1) D-Fructose 6-phosphate <=> D-Glucosamine 6-phosphate. L-Glutamine + D-Fructose 6-phosphate <=> L-Glutamate + D-Glucosamine 6-phosphate (R00768, EC 2.6.1.16). Catalysed by glutamine---fructose-6-phosphate transaminase (isomerizing): glmS (CH54_2523).
(2) D-Glucosamine 6-phosphate <=> alpha-D-Glucosamine 1-phosphate. alpha-D-Glucosamine 1-phosphate <=> D-Glucosamine 6-phosphate (R02060, EC 5.4.2.10). Catalysed by phosphoglucosamine mutase: glmM (CH54_1984).
(3) alpha-D-Glucosamine 1-phosphate <=> N-Acetyl-alpha-D-glucosamine 1-phosphate. Acetyl-CoA + alpha-D-Glucosamine 1-phosphate <=> CoA + N-Acetyl-alpha-D-glucosamine 1-phosphate (R05332, EC 2.3.1.157). Catalysed by bifunctional UDP-N-acetylglucosamine pyrophosphorylase / glucosamine-1-phosphate N-acetyltransferase: glmU (CH54_2524).
(4) N-Acetyl-alpha-D-glucosamine 1-phosphate <=> UDP-N-acetyl-alpha-D-glucosamine. UTP + N-Acetyl-alpha-D-glucosamine 1-phosphate <=> Diphosphate + UDP-N-acetyl-alpha-D-glucosamine (R00416, EC 2.7.7.23). Catalysed by bifunctional UDP-N-acetylglucosamine pyrophosphorylase / glucosamine-1-phosphate N-acetyltransferase: glmU.
(5) UDP-N-acetyl-alpha-D-glucosamine <=> UDP-N-acetyl-3-(1-carboxyvinyl)-D-glucosamine. Phosphoenolpyruvate + UDP-N-acetyl-alpha-D-glucosamine <=> UDP-N-acetyl-3-(1-carboxyvinyl)-D-glucosamine + Orthophosphate (R00660, EC 2.5.1.7). Catalysed by UDP-N-acetylglucosamine 1-carboxyvinyltransferase: murA (CH54_3024).
(6) UDP-N-acetyl-3-(1-carboxyvinyl)-D-glucosamine <=> UDP-N-acetylmuramate. UDP-N-acetylmuramate + NAD+ <=> UDP-N-acetyl-3-(1-carboxyvinyl)-D-glucosamine + NADH + H+ (R03191, EC 1.3.1.98). Catalysed by UDP-N-acetylmuramate dehydrogenase: murB (CH54_2862). Alternatively: UDP-N-acetylmuramate + NADP+ <=> UDP-N-acetyl-3-(1-carboxyvinyl)-D-glucosamine + NADPH + H+ (R03192, EC 1.3.1.98). Catalysed by UDP-N-acetylmuramate dehydrogenase: murB.

## Tryptophan biosynthesis, chorismate => tryptophan (module M00023, complete in this genome)
(1) Chorismate <=> Anthranilate. Chorismate + Ammonia <=> Anthranilate + Pyruvate + H2O (R00985, EC 4.1.3.27). Catalysed by anthranilate synthase component I: trpE (CH54_525); anthranilate synthase component II: CH54_526. Alternatively: Chorismate + L-Glutamine <=> Anthranilate + Pyruvate + L-Glutamate (R00986, EC 4.1.3.27). Catalysed by anthranilate synthase component I: trpE; anthranilate synthase component II: CH54_526.
(2) Anthranilate <=> N-(5-Phospho-D-ribosyl)anthranilate. N-(5-Phospho-D-ribosyl)anthranilate + Diphosphate <=> Anthranilate + 5-Phospho-alpha-D-ribose 1-diphosphate (R01073, EC 2.4.2.18). Catalysed by anthranilate phosphoribosyltransferase: trpD (CH54_527).
(3) N-(5-Phospho-D-ribosyl)anthranilate <=> 1-(2-Carboxyphenylamino)-1-deoxy-D-ribulose 5-phosphate (R03509, EC 5.3.1.24). Catalysed by indole-3-glycerol phosphate synthase / phosphoribosylanthranilate isomerase: CH54_528.
(4) 1-(2-Carboxyphenylamino)-1-deoxy-D-ribulose 5-phosphate <=> Indoleglycerol phosphate. 1-(2-Carboxyphenylamino)-1-deoxy-D-ribulose 5-phosphate <=> Indoleglycerol phosphate + CO2 + H2O (R03508, EC 4.1.1.48). Catalysed by indole-3-glycerol phosphate synthase / phosphoribosylanthranilate isomerase: CH54_528.
(5) Indoleglycerol phosphate <=> L-Tryptophan. L-Serine + Indoleglycerol phosphate <=> L-Tryptophan + D-Glyceraldehyde 3-phosphate + H2O (R02722, EC 4.2.1.20). Catalysed by tryptophan synthase alpha chain: trpA (CH54_530); tryptophan synthase beta chain: trpB (CH54_529).

## De novo pyrimidine biosynthesis, glutamine (+ PRPP) => UMP (module M00051, complete in this genome)
(1) L-Glutamine <=> Carbamoyl phosphate. 2 ATP + L-Glutamine + HCO3- + H2O <=> 2 ADP + Orthophosphate + L-Glutamate + Carbamoyl phosphate (R00575, EC 6.3.5.5). Catalysed by carbamoyl-phosphate synthase large subunit: carB (CH54_1826); carbamoyl-phosphate synthase small subunit: carA (CH54_1827).
(2) Carbamoyl phosphate <=> N-Carbamoyl-L-aspartate. Carbamoyl phosphate + L-Aspartate <=> Orthophosphate + N-Carbamoyl-L-aspartate (R01397, EC 2.1.3.2). Catalysed by aspartate carbamoyltransferase catalytic subunit: pyrB (CH54_3005); aspartate carbamoyltransferase regulatory subunit: pyrI (CH54_3004).
(3) N-Carbamoyl-L-aspartate <=> (S)-Dihydroorotate. (S)-Dihydroorotate + H2O <=> N-Carbamoyl-L-aspartate (R01993, EC 3.5.2.3). Catalysed by dihydroorotase: CH54_2994, pyrC (CH54_68).
(4) (S)-Dihydroorotate <=> Orotate. (S)-Dihydroorotate + Quinone <=> Orotate + Hydroquinone (R01868, EC 1.3.5.2). Catalysed by dihydroorotate dehydrogenase: pyrD (CH54_4120).
(5) Orotate + 5-Phospho-alpha-D-ribose 1-diphosphate <=> Orotidine 5'-phosphate. Orotidine 5'-phosphate + Diphosphate <=> Orotate + 5-Phospho-alpha-D-ribose 1-diphosphate (R01870, EC 2.4.2.10). Catalysed by orotate phosphoribosyltransferase: pyrE (CH54_2641).
(6) Orotidine 5'-phosphate <=> UMP. Orotidine 5'-phosphate <=> UMP + CO2 (R00965, EC 4.1.1.23). Catalysed by orotidine-5'-phosphate decarboxylase: pyrF (CH54_486).

## Glyoxylate cycle (module M00012, complete in this genome)
(1) Acetyl-CoA + Oxaloacetate <=> Citrate. Reaction R00351 (gltA), as in step 1 of module M00009.
(2) Citrate <=> cis-Aconitate. Reaction R01325 (acnA, acnB), as in step 2 of module M00009.
(3) cis-Aconitate <=> Isocitrate. Reaction R01900 (acnA, acnB), as in step 2 of module M00009.
(4) Isocitrate <=> Glyoxylate. Isocitrate <=> Succinate + Glyoxylate (R00479, EC 4.1.3.1). Catalysed by isocitrate/methylisocitrate lyase: aceA (CH54_2906).
(5) Acetyl-CoA + Glyoxylate <=> (S)-Malate. (S)-Malate + CoA <=> Acetyl-CoA + H2O + Glyoxylate (R00472, EC 2.3.3.9). Catalysed by malate synthase: aceB (CH54_2905).
(6) (S)-Malate <=> Oxaloacetate. Reaction R00342 (mdh), as in step 10 of module M00009.

## Und-P-alpha-L-Ara4N biosynthesis, UDP-Glc => UDP-L-Ara4FN => Und-P-alpha-L-Ara4N (module M00761, complete in this genome)
(1) UDP-glucose <=> UDP-glucuronate. UDP-glucose + H2O + 2 NAD+ <=> UDP-glucuronate + 2 NADH + 2 H+ (R00286, EC 1.1.1.22). Catalysed by UDPglucose 6-dehydrogenase: CH54_556.
(2) UDP-glucuronate <=> UDP-L-Ara4O. UDP-glucuronate + NAD+ <=> UDP-L-Ara4O + CO2 + NADH + H+ (R07658, EC 1.1.1.305). Catalysed by UDP-4-amino-4-deoxy-L-arabinose formyltransferase / UDP-glucuronic acid dehydrogenase (UDP-4-keto-hexauronic acid decarboxylating): CH54_266.
(3) UDP-L-Ara4O <=> UDP-L-Ara4N. UDP-L-Ara4O + L-Glutamate <=> UDP-L-Ara4N + 2-Oxoglutarate (R07659, EC 2.6.1.87). Catalysed by UDP-4-amino-4-deoxy-L-arabinose-oxoglutarate aminotransferase: CH54_264.
(4) UDP-L-Ara4N <=> UDP-L-Ara4FN. 10-Formyltetrahydrofolate + UDP-L-Ara4N <=> Tetrahydrofolate + UDP-L-Ara4FN (R07660, EC 2.1.2.13). Catalysed by UDP-4-amino-4-deoxy-L-arabinose formyltransferase / UDP-glucuronic acid dehydrogenase (UDP-4-keto-hexauronic acid decarboxylating): CH54_266.
(5) UDP-L-Ara4FN <=> Undecaprenyl phosphate alpha-L-Ara4FN. UDP-L-Ara4FN + di-trans,poly-cis-Undecaprenyl phosphate <=> Undecaprenyl phosphate alpha-L-Ara4FN + UDP (R07661, EC 2.4.2.53). Catalysed by undecaprenyl-phosphate 4-deoxy-4-formamido-L-arabinose transferase: CH54_265.
(6) Undecaprenyl phosphate alpha-L-Ara4FN <=> Undecaprenyl phosphate alpha-L-Ara4N. Undecaprenyl phosphate alpha-L-Ara4FN + H2O <=> Undecaprenyl phosphate alpha-L-Ara4N + Formate (R07662, EC 3.5.1.-). Catalysed by undecaprenyl phosphate-alpha-L-ara4FN deformylase: CH54_267.

## Pyrimidine deoxyribonucleotide biosynthesis, UDP => dTTP (module M00938, complete in this genome)
(1) UDP <=> dUDP. Reaction R02018 (CH54_1579, CH54_3963, CH54_1580, CH54_3962), as in step 7 of module M00053.
(2) dUDP <=> dUTP. Reaction R02331 (CH54_1453), as in step 8 of module M00053.
(3) dUTP <=> dUMP. dUTP + H2O <=> dUMP + Diphosphate (R02100, EC 3.6.1.23). Catalysed by dUTP diphosphatase: dut (CH54_2643).
(4) dUMP <=> dTMP. dUMP + 5,10-Methylenetetrahydrofolate <=> Dihydrofolate + dTMP (R02101, EC 2.1.1.45). Catalysed by thymidylate synthase: thyA (CH54_3487).
(5) dTMP <=> dTDP. ATP + dTMP <=> ADP + dTDP (R02094, EC 2.7.4.9). Catalysed by dTMP kinase: tmk (CH54_83).
(6) dTDP <=> dTTP. ATP + dTDP <=> ADP + dTTP (R02093, EC 2.7.4.6). Catalysed by nucleoside-diphosphate kinase: CH54_1453.

## Ornithine biosynthesis, glutamate => ornithine (module M00028, complete in this genome)
(1) L-Glutamate <=> N-Acetyl-L-glutamate. Acetyl-CoA + L-Glutamate <=> CoA + N-Acetyl-L-glutamate (R00259, EC 2.3.1.1). Catalysed by amino-acid N-acetyltransferase: argA (CH54_3496).
(2) N-Acetyl-L-glutamate <=> N-Acetyl-L-glutamate 5-phosphate. ATP + N-Acetyl-L-glutamate <=> ADP + N-Acetyl-L-glutamate 5-phosphate (R02649, EC 2.7.2.8). Catalysed by acetylglutamate kinase: argB (CH54_2698).
(3) N-Acetyl-L-glutamate 5-phosphate <=> N-Acetyl-L-glutamate 5-semialdehyde. N-Acetyl-L-glutamate 5-semialdehyde + Orthophosphate + NADP+ <=> N-Acetyl-L-glutamate 5-phosphate + NADPH + H+ (R03443, EC 1.2.1.38). Catalysed by N-acetyl-gamma-glutamyl-phosphate reductase: argC (CH54_2697).
(4) N-Acetyl-L-glutamate 5-semialdehyde <=> N-Acetylornithine. N-Acetylornithine + 2-Oxoglutarate <=> N-Acetyl-L-glutamate 5-semialdehyde + L-Glutamate (R02283, EC 2.6.1.11). Catalysed by acetylornithine/N-succinyldiaminopimelate aminotransferase: astC.
(5) N-Acetylornithine <=> L-Ornithine. N-Acetylornithine + H2O <=> Acetate + L-Ornithine (R00669, EC 3.5.1.16). Catalysed by acetylornithine deacetylase: argE (CH54_2696).

## Guanine ribonucleotide biosynthesis, IMP => GDP,GTP (module M00050, complete in this genome)
(1) IMP <=> Xanthosine 5'-phosphate. IMP + NAD+ + H2O <=> Xanthosine 5'-phosphate + NADH + H+ (R01130, EC 1.1.1.205). Catalysed by IMP dehydrogenase: guaB (CH54_1441).
(2) Xanthosine 5'-phosphate <=> GMP. ATP + Xanthosine 5'-phosphate + Ammonia <=> AMP + Diphosphate + GMP (R01230, EC 6.3.5.2). Catalysed by GMP synthase (glutamine-hydrolysing): guaA (CH54_1440). Alternatively: ATP + Xanthosine 5'-phosphate + L-Glutamine + H2O <=> AMP + Diphosphate + GMP + L-Glutamate (R01231, EC 6.3.5.2). Catalysed by GMP synthase (glutamine-hydrolysing): guaA.
